Terpenoid backbone biosynthesis in Enterococcus faecalis F1
Subsystem of AGORA2 Enterococcus faecalis F1, a genome-scale metabolic model of Enterococcus faecalis F1, version 2.01. It holds 12 reactions and 5 genes.

1. 1-deoxy-D-xylulose 5-phosphate synthase (DXPS), EC 4.1.3.37
   Glyceraldehyde 3-phosphate + H+ + Pyruvate => CO2 + 1-deoxy-D-xylulose 5-phosphate  (cytosol)

2. 1-deoxy-D-xylulose reductoisomerase (DXPRIi), EC 1.1.1.267
   1-deoxy-D-xylulose 5-phosphate + H+ + NADPH => 2-C-methyl-D-erythritol 4-phosphate + NADP+  (cytosol)

3. 2-C-methyl-D-erythritol 4-phosphate cytidylyltransferase (MEPCT), EC 2.7.7.60
   2-C-methyl-D-erythritol 4-phosphate + CTP + H+ => 4-(cytidine 5-diphospho)-2-C-methyl-D-erythritol + Diphosphate  (cytosol)

4. 4-(cytidine 5-diphospho)-2-C-methyl-D-erythritol kinase (CDPMEK), EC 2.7.1.148
   4-(cytidine 5-diphospho)-2-C-methyl-D-erythritol + ATP => 2-phospho-4-(cytidine 5-diphospho)-2-C-methyl-D-erythritol + ADP + H+  (cytosol)
   Genes: WO1_RS04080

5. 2-C-methyl-D-erythritol 2,4-cyclodiphosphate synthase (MECDPS), EC 4.6.1.12
   2-phospho-4-(cytidine 5-diphospho)-2-C-methyl-D-erythritol => 2-C-methyl-D-erythritol 2,4-cyclodiphosphate + CMP  (cytosol)
   Genes: WO1_RS04035

6. 2C-methyl-D-erythritol 2,4 cyclodiphosphate dehydratase (MECDPDH2), EC 1.17.7.1
   2-C-methyl-D-erythritol 2,4-cyclodiphosphate + NADH => 1-hydroxy-2-methyl-2-(E)-butenyl 4-diphosphate + H2O + NAD+  (cytosol)

7. 1-hydroxy-2-methyl-2-(E)-butenyl 4-diphosphate reductase (dmpp) (DMPPS), EC 1.17.1.2
   1-hydroxy-2-methyl-2-(E)-butenyl 4-diphosphate + H+ + NADH => Dimethylallyl diphosphate + H2O + NAD+  (cytosol)

8. geranylgeranyltranstransferase (GGTT), EC 2.5.1.81
   2-trans,6-trans,10-trans-geranylgeranyl diphosphate(3-) + Isopentenyl diphosphate => all-trans-Pentaprenyl diphosphate + Diphosphate  (cytosol)
   Genes: (WO1_RS18400 or WO1_RS13585) or WO1_RS18395

9. trans-pentaprenyltranstransferase (PPTT), EC 2.5.1.90
   Isopentenyl diphosphate + all-trans-Pentaprenyl diphosphate => all-trans-Hexaprenyl diphosphate + Diphosphate  (cytosol)
   Genes: (WO1_RS18400 or WO1_RS13585) or WO1_RS18395

10. trans-hexaprenyltranstransferase (HEXTT), EC 2.5.1.30
   all-trans-Hexaprenyl diphosphate + Isopentenyl diphosphate => all-trans-Heptaprenyl diphosphate + Diphosphate  (cytosol)
   Genes: (WO1_RS13585 or WO1_RS18400) and WO1_RS18395

11. all-trans-Heptaprenyltransferase (HETT), EC 2.5.1.90
   all-trans-Heptaprenyl diphosphate + Isopentenyl diphosphate => all-trans-Octaprenyl diphosphate + Diphosphate  (cytosol)

12. prenyl transferase (PREN), EC 2.5.1.30
   Farnesyl diphosphate + 4 Isopentenyl diphosphate => all-trans-Heptaprenyl diphosphate + 4 Diphosphate  (cytosol)